One subsystem of AGORA2 Klebsiella pneumoniae subsp pneumoniae 12 3578, a genome-scale metabolic model of Klebsiella pneumoniae subsp pneumoniae 12 3578, version 2.01: 14 reactions and 28 genes.
Reactions are grouped by the subsystem they have in other AGORA2 strains.

1. Alanyl Aminopeptidase (Cys-Gly), EC 3.4.11.1, 3.4.11.2, 3.4.11.23, 3.4.13.-, 3.4.13.18
   L-cysteinylglycine + Water -> L-cysteine + Glycine  (cytoplasm)
   Genes: J175_RS0120405 or J175_RS0117435 or J175_RS0119160 or J175_RS0107865 or J175_RS0126750 or J175_RS0115245 or J175_RS0117865 or J175_RS0115245

2. Gamma-Glutamylcysteine Synthetase, EC 6.3.2.2
   ATP + L-cysteine + L-glutamate -> ADP + gamma-L-Glutamyl-L-cysteine + proton + hydrogenphosphate  (cytoplasm)
   Genes: WP_004202501.1 or WP_004205693.1 or J175_RS0128165

3. Glutathione Synthetase, EC 6.3.2.3
   ATP + gamma-L-Glutamyl-L-cysteine + Glycine -> ADP + Reduced glutathione + proton + hydrogenphosphate  (cytoplasm)
   Genes: J175_RS0110820

4. glutathione:NADP+ oxidoreductase (CoA-acylating)
   Coenzyme A + Reduced glutathione + Nicotinamide adenine dinucleotide phosphate <-> CoA-glutathione + Nicotinamide adenine dinucleotide phosphate - reduced  (cytoplasm)
   Genes: WP_017901300.1 or J175_RS0126570

5. Glutathione: 15-HPETE oxidoreductase
   15(S)-HPETE(1-) + 2 Reduced glutathione <-> Oxidized glutathione + Water + (15S)-15-Hydroxy-5,8,11-cis-13-trans-eicosatetraenoate  (cytoplasm)
   Genes: WP_004203124.1 or WP_004203776.1 or J175_RS0121765

6. glutathione disulfide reductase, EC 1.8.1.7
   2 Reduced glutathione + Nicotinamide adenine dinucleotide phosphate <-> Oxidized glutathione + proton + Nicotinamide adenine dinucleotide phosphate - reduced  (cytoplasm)
   Genes: J175_RS0113735

7. Glutathione Peroxidase, EC 1.11.1.9
   2 Reduced glutathione + Hydrogen peroxide -> Oxidized glutathione + 2 Water  (cytoplasm)
   Genes: J175_RS0121765 or WP_004203776.1 or WP_004203124.1 or J175_RS0121765 or WP_004203776.1 or WP_004203124.1

8. Glutathione:poly(4-glutamyl-cysteinyl)glycine 4-glutamylcysteinyltransferase
   (gamma-Glutamylcysteine)n-glycine + Reduced glutathione <-> [Glu(-Cys)]n+1-Gly + Glycine  (cytoplasm)
   Genes: WP_017900273.1 or WP_017899976.1

9. (5-L-Glutamyl)-L-Amino-Acid 5-Glutamyltransferase (Cyclizing), EC 2.3.2.4
   gamma-L-Glutamyl-L-cysteine -> 5-oxoprolinate + L-cysteine  (cytoplasm)
   Genes: WP_002886724.1 or WP_004203231.1

10. 5-Oxoproline Amidohydrolase (ATP-Hydrolysing) (Ir), EC 3.5.2.9
   5-oxoprolinate + ATP + 2 Water -> ADP + L-glutamate + proton + hydrogenphosphate  (cytoplasm)
   Genes: J175_RS0110860 or WP_004205758.1 or WP_004205166.1

11. (5-Glutamyl)-peptide:amino-acid 5-glutamyltransferase, EC 2.3.2.2
   L-3-Cyanoalanine + L-glutamate + proton <-> gamma-Glutamyl-beta-cyanoalanine + Water  (cytoplasm)
   Genes: J175_RS0113420 or J175_RS0116575

12. (5-Glutamyl)-peptide:amino-acid 5-glutamyltransferase, EC 2.3.2.2
   L-3-Cyanoalanine + L-glutamate + 2 proton -> gamma-Glutamyl-3-aminopropiononitrile + Carbon dioxide + Water  (cytoplasm)
   Genes: J175_RS0116575 or J175_RS0113420

13. Gamma-glutamyltransferase, EC 2.3.2.2
   L-cysteinylglycine + L-glutamate -> Reduced glutathione + Water  (cytoplasm)
   Genes: J175_RS0113420 or J175_RS0116575

14. trypanothione:hydroperoxide oxidoreductase
   N1,N8-Bis(glutathionyl)spermidine + Hydroperoxide <-> Water + ROH + Trypanothione disulfide  (cytoplasm)
   Genes: WP_004201935.1 or WP_004178733.1

Genes: J175_RS0113420, J175_RS0116575, J175_RS0120405, J175_RS0117435, J175_RS0119160, J175_RS0107865, J175_RS0126750, J175_RS0115245, J175_RS0117865, WP_017901300.1, J175_RS0126570, WP_004202501.1, WP_004205693.1, J175_RS0128165, WP_004203124.1, WP_004203776.1, J175_RS0121765, J175_RS0113735, J175_RS0110820, J175_RS0110860, WP_004205758.1, WP_004205166.1, WP_017900273.1, WP_017899976.1, WP_004201935.1, WP_004178733.1, WP_002886724.1, WP_004203231.1

Subsystem: Glutathione metabolism